Alanine and Aspartate Metabolism in an organism or community that the file does not name
Subsystem of P_merdae (behzadk/ParaGEM), a genome-scale metabolic model of an organism or community that the file does not name. It holds 8 reactions and 12 genes.
The model file names no subsystems; reactions are grouped by the subsystem or pathway that their identifiers have in BiGG, VMH, KEGG or MetaCyc, so a group may be only a fragment of its pathway.

1. Alanine racemase (ALAR), EC 5.1.1.1
   L-Alanine <=> D-Alanine  (cytosol)
   Genes: EDN88323_1

2. L-alanine transaminase (ALATA_L), EC 2.6.1.2
   2-Oxoglutarate + L-Alanine <=> L-Glutamate + Pyruvate  (cytosol)
   Genes: EDN85114_1 or EDN86817_1

3. Aspartate transaminase (ASPTA), EC 2.6.1.1
   2-Oxoglutarate + L-Aspartate <=> L-Glutamate + Oxaloacetate  (cytosol)
   Genes: EDN85114_1 or EDN85723_1 or EDN86262_1 or EDN86789_1 or EDN86817_1 or EDN87265_1

4. L-asparaginase (ASNNpp), EC 3.5.1.38
   L-Asparagine + H2O => L-Aspartate + Ammonium  (periplasm)
   Genes: EDN86019_1

5. L-asparaginase (ASNN), EC 3.5.1.38
   L-Asparagine + H2O => L-Aspartate + Ammonium  (cytosol)
   Genes: EDN86019_1

6. Asparagine synthase (glutamine-hydrolysing) (ASNS1), EC 6.3.5.4
   L-Aspartate + ATP + L-Glutamine + H2O => AMP + L-Asparagine + L-Glutamate + H+ + Diphosphate  (cytosol)
   Genes: EDN86771_1 or EDN86780_1

7. Asparagine synthetase (ASNS2), EC 6.3.1.1
   L-Aspartate + ATP + Ammonium => AMP + L-Asparagine + H+ + Diphosphate  (cytosol)
   Genes: EDN87092_1

8. L-aspartate oxidase (ASPO1), EC 1.4.3.2
   L-Aspartate + H2O + O2 => Hydrogen peroxide + Ammonium + Oxaloacetate  (cytosol)
   Genes: EDN85617_1